AGORA2 Haemophilus influenzae 7P49H1: Glycine, serine, alanine, and threonine metabolism
Organism: Haemophilus influenzae 7P49H1
13 reactions and 16 genes.
Reactions are grouped by the subsystem they have in other AGORA2 strains.

1. aspartate kinase, irreversible
   L-aspartate + ATP → 4-Phospho-L-aspartate + ADP  (cytoplasm)
   Genes: 521005.3.1298.peg or 521005.3.510.peg

2. aspartate-semialdehyde dehydrogenase, EC 1.2.1.11
   L-Aspartate 4-semialdehyde + NADP+ + phosphate ⇌ 4-Phospho-L-aspartate + H+ + NADPH  (cytoplasm)
   Genes: 521005.3.1673_2.peg or 521005.3.957_2.peg or 521005.3.985_3.peg or 521005.3.986_3.peg

3. Choline sulfate sulfohydrolase, EC 3.1.6.6
   Choline sulfate + H2O → Choline + H+ + sulfate  (cytoplasm)
   Genes: CGSHI7P49H1_RS00315

4. glycine-cleavage complex, EC 1.8.1.4
   Dihydrolipolprotein + NAD+ → H+ + Lipoylprotein + NADH  (cytoplasm)
   Genes: CGSHI7P49H1_RS03340

5. homoserine dehydrogenase (NADH), EC 1.1.1.3
   L-homoserine + NAD+ ⇌ L-Aspartate 4-semialdehyde + H+ + NADH  (cytoplasm)
   Genes: 521005.3.1298_1.peg

6. homoserine dehydrogenase (NADPH), EC 1.1.1.3
   L-homoserine + NADP+ ⇌ L-Aspartate 4-semialdehyde + H+ + NADPH  (cytoplasm)
   Genes: 521005.3.1298.peg

7. homoserine kinase, EC 2.7.1.39
   ATP + L-homoserine → ADP + H+ + O-phosphonato-L-homoserine(2-)  (cytoplasm)
   Genes: 521005.3.1297_6.peg

8. Threonine Synthase, EC 4.2.3.1
   H2O + O-phosphonato-L-homoserine(2-) → phosphate + L-threonine  (cytoplasm)
   Genes: 521005.3.1296.peg

9. L-Threonine Deaminase, EC 4.3.1.19
   L-threonine → 2-Oxobutanoate + Ammonium  (cytoplasm)
   Genes: 521005.3.17_3.peg

10. 3-Phospho-D-glycerateNAD+ 2-oxidoreductase, EC 1.1.1.95
   3-Phospho-D-glycerate + NAD+ ⇌ 3-phosphonatooxypyruvate(3-) + H+ + NADH  (cytoplasm)
   Genes: 521005.3.796.peg

11. Phosphoserine Transaminase, EC 2.6.1.52
   3-phosphonatooxypyruvate(3-) + L-glutamate → 2-Oxoglutarate + O-Phospho-L-serine  (cytoplasm)
   Genes: 521005.3.444_2.peg

12. Phosphoserine Phosphatase (L-Serine), EC 3.1.3.3
   H2O + O-Phospho-L-serine → phosphate + L-serine  (cytoplasm)
   Genes: 521005.3.312_4.peg

13. Glycine Hydroxymethyltransferase, Reversible, EC 2.1.2.1
   L-serine + 5,6,7,8-Tetrahydrofolate ⇌ Glycine + H2O + 5,10-Methylenetetrahydrofolate  (cytoplasm)
   Genes: 521005.3.179.peg

Genes: 521005.3.1673_2.peg, 521005.3.957_2.peg, 521005.3.985_3.peg, 521005.3.986_3.peg, 521005.3.1298.peg, 521005.3.510.peg, CGSHI7P49H1_RS00315, CGSHI7P49H1_RS03340, 521005.3.179.peg, 521005.3.1298_1.peg, 521005.3.1297_6.peg, 521005.3.796.peg, 521005.3.444_2.peg, 521005.3.312_4.peg, 521005.3.17_3.peg, 521005.3.1296.peg